28131.7 (emmamglass/PATHGENN): Methane metabolism
Organism: Prevotella intermedia
6 reactions and 6 genes.
The model file names no subsystems; reactions are grouped by the subsystem or pathway that their identifiers have in BiGG, VMH, KEGG or MetaCyc, so a group may be only a fragment of its pathway.
Gene identifiers with a prefix, such as sult:FA592_03285, appear to be sequence matches in KEGG and can belong to other species.

1. carbon-monoxide,water:ferredoxin oxidoreductase, EC 1.2.7.4
   CO2 + 3 H+ + Reducedferredoxin <-> CO + H2O + Oxidizedferredoxin  (cytosol)
   Genes: sult:FA592_03285

2. rxn07849, EC 1.2.99.5
   Formylmethanofuran + H2O <-> Formate + Methanofuran  (cytosol)
   Genes: afg:AFULGI_00004370

3. 5,10-methylenetetrahydromethanopterin:glycine hydroxymethyltransferase, EC 2.1.2.-, 2.1.2.1
   H4MPT + L-Serine <-> 5,10-Methylenetetrahydromethanopterin + H2O + Glycine  (cytosol)
   Genes: pit:PIN17_0073

4. Fructose-Bisphosphate Aldolase, Putative, EC 4.1.2.13
   Glycerone-phosphate + Glyceraldehyde3-phosphate <-> D-fructose-1,6-bisphosphate  (cytosol)
   Genes: pit:PIN17_A1057

5. Fructose-1,6-Bisphosphatase, Putative / D-Fructose-1,6-Bisphosphate 1-Phosphohydrolase, Putative / Fbpase, Putative, EC 3.1.3.11
   D-fructose-1,6-bisphosphate + H2O <-> D-fructose-6-phosphate + Phosphate  (cytosol)
   Genes: pit:PIN17_A1494

6. Phosphofructokinase, EC 2.7.1.11
   ATP + D-fructose-6-phosphate <-> ADP + H+ + D-fructose-1,6-bisphosphate  (cytosol)
   Genes: pit:PIN17_A1726